Valine, leucine and isoleucine biosynthesis in Pseudomonas putida KT2440
Subsystem of Pseudomonas putida KT2440 SEED model (ModelSEED/ProjectNotebooks), a genome-scale metabolic model of Pseudomonas putida KT2440. It holds 7 reactions and 7 genes.
The model file names no subsystems; reactions are grouped by the subsystem or pathway that their identifiers have in BiGG, VMH, KEGG or MetaCyc, so a group may be only a fragment of its pathway.

1. 2-aceto-2-hydroxybutanoate synthase, EC 4.1.3.18
   Pyruvate + H+ + 2-Oxobutyrate → CO2 + 2-Aceto-2-hydroxybutanoate  (cytosol)
   Genes: peg.4618 and peg.4619

2. (R)-2,3-Dihydroxy-3-methylpentanoate hydro-lyase, EC 4.2.1.9
   2,3-Dihydroxy-3-methylvalerate → H2O + 3MOP  (cytosol)
   Genes: peg.5059

3. 3-Isopropylmalate:NAD+ oxidoreductase, EC 1.1.1.85
   NAD + 3-Isopropylmalate ⇌ NADH + H+ + 2-isopropyl-3-oxosuccinate  (cytosol)
   Genes: peg.1969

4. 2-Oxo-4-methyl-3-carboxypentanoate decarboxylation
   H+ + 2-isopropyl-3-oxosuccinate → CO2 + 4MOP  (cytosol)
   Genes: unknown gene

5. 3-Isopropylmalate hydro-lyase, EC 4.2.1.33
   3-Isopropylmalate ⇌ H2O + 2-Isopropylmaleate  (cytosol)
   Genes: peg.1966 and peg.1967

6. 2-Isopropylmalate hydro-lyase, EC 4.2.1.33
   2-Isopropylmalate ⇌ H2O + 2-Isopropylmaleate  (cytosol)
   Genes: peg.1966 and peg.1967

7. 3-Carboxy-3-hydroxy-4-methylpentanoate 3-methyl-2-oxobutanoate-lyase, EC 2.3.3.13
   H2O + Acetyl-CoA + 3-Methyl-2-oxobutanoate → CoA + H+ + 2-Isopropylmalate  (cytosol)
   Genes: peg.1016